# Purine metabolism - Streptococcus pneumoniae JJA (serotype 14)
KEGG pathway sjj00230
Organism: Streptococcus pneumoniae JJA (serotype 14) (Prokaryotes > Bacteria > Bacilli > Streptococcus)
The steps and any description are KEGG's general ones. This genome's genes are matched to them by orthology.
Class: Metabolism > Nucleotide metabolism

De novo purine biosynthesis, PRPP + glutamine => IMP (module M00048, complete in this genome):
1) 5-Phospho-alpha-D-ribose 1-diphosphate + L-Glutamine => 5-Phosphoribosylamine. 5-Phosphoribosylamine + Diphosphate + L-Glutamate <=> L-Glutamine + 5-Phospho-alpha-D-ribose 1-diphosphate + H2O (R01072, EC 2.4.2.14). Catalysed by amidophosphoribosyltransferase: purF (SPJ_0078).
2) 5-Phosphoribosylamine => 5'-Phosphoribosylglycinamide. ATP + 5-Phosphoribosylamine + Glycine <=> ADP + Orthophosphate + 5'-Phosphoribosylglycinamide (R04144, EC 6.3.4.13). Catalysed by phosphoribosylamine---glycine ligase: purD (SPJ_0083).
3) 5'-Phosphoribosylglycinamide => 5'-Phosphoribosyl-N-formylglycinamide. 10-Formyltetrahydrofolate + 5'-Phosphoribosylglycinamide <=> Tetrahydrofolate + 5'-Phosphoribosyl-N-formylglycinamide (R04325, EC 2.1.2.2). Catalysed by phosphoribosylglycinamide formyltransferase 1: purN (SPJ_0080).
4) 5'-Phosphoribosyl-N-formylglycinamide => 2-(Formamido)-N1-(5'-phosphoribosyl)acetamidine. ATP + 5'-Phosphoribosyl-N-formylglycinamide + L-Glutamine + H2O <=> ADP + Orthophosphate + 2-(Formamido)-N1-(5'-phosphoribosyl)acetamidine + L-Glutamate (R04463, EC 6.3.5.3). Catalysed by phosphoribosylformylglycinamidine synthase: SPJ_0077.
5) 2-(Formamido)-N1-(5'-phosphoribosyl)acetamidine => Aminoimidazole ribotide. ATP + 2-(Formamido)-N1-(5'-phosphoribosyl)acetamidine <=> ADP + Orthophosphate + Aminoimidazole ribotide (R04208, EC 6.3.3.1). Catalysed by phosphoribosylformylglycinamidine cyclo-ligase: purM (SPJ_0079).
6) Aminoimidazole ribotide => 5-Carboxyamino-1-(5-phospho-D-ribosyl)imidazole. ATP + Aminoimidazole ribotide + HCO3- <=> ADP + Orthophosphate + 5-Carboxyamino-1-(5-phospho-D-ribosyl)imidazole (R07404, EC 6.3.4.18). Catalysed by 5-(carboxyamino)imidazole ribonucleotide synthase: purK (SPJ_0085).
7) 5-Carboxyamino-1-(5-phospho-D-ribosyl)imidazole <=> 1-(5-Phospho-D-ribosyl)-5-amino-4-imidazolecarboxylate (R07405, EC 5.4.99.18). Catalysed by 5-(carboxyamino)imidazole ribonucleotide mutase: purE (SPJ_0084).
8) 1-(5-Phospho-D-ribosyl)-5-amino-4-imidazolecarboxylate <=> 1-(5'-Phosphoribosyl)-5-amino-4-(N-succinocarboxamide)-imidazole. ATP + 1-(5-Phospho-D-ribosyl)-5-amino-4-imidazolecarboxylate + L-Aspartate <=> ADP + Orthophosphate + 1-(5'-Phosphoribosyl)-5-amino-4-(N-succinocarboxamide)-imidazole (R04591, EC 6.3.2.6). Catalysed by phosphoribosylaminoimidazole-succinocarboxamide synthase: purC (SPJ_0075).
9) 1-(5'-Phosphoribosyl)-5-amino-4-(N-succinocarboxamide)-imidazole <=> 1-(5'-Phosphoribosyl)-5-amino-4-imidazolecarboxamide. 1-(5'-Phosphoribosyl)-5-amino-4-(N-succinocarboxamide)-imidazole <=> Fumarate + 1-(5'-Phosphoribosyl)-5-amino-4-imidazolecarboxamide (R04559, EC 4.3.2.2). Catalysed by adenylosuccinate lyase: purB (SPJ_0087).
10) 1-(5'-Phosphoribosyl)-5-amino-4-imidazolecarboxamide => 1-(5'-Phosphoribosyl)-5-formamido-4-imidazolecarboxamide. 10-Formyltetrahydrofolate + 1-(5'-Phosphoribosyl)-5-amino-4-imidazolecarboxamide <=> Tetrahydrofolate + 1-(5'-Phosphoribosyl)-5-formamido-4-imidazolecarboxamide (R04560, EC 2.1.2.3). Catalysed by phosphoribosylaminoimidazolecarboxamide formyltransferase / IMP cyclohydrolase: purH (SPJ_0082).
11) 1-(5'-Phosphoribosyl)-5-formamido-4-imidazolecarboxamide <=> IMP. IMP + H2O <=> 1-(5'-Phosphoribosyl)-5-formamido-4-imidazolecarboxamide (R01127, EC 3.5.4.10). Catalysed by phosphoribosylaminoimidazolecarboxamide formyltransferase / IMP cyclohydrolase: purH.

Guanine ribonucleotide biosynthesis, IMP => GDP,GTP (module M00050, complete in this genome):
1) IMP => Xanthosine 5'-phosphate. IMP + NAD+ + H2O <=> Xanthosine 5'-phosphate + NADH + H+ (R01130, EC 1.1.1.205). Catalysed by IMP dehydrogenase: guaB (SPJ_2254).
2) Xanthosine 5'-phosphate => GMP. ATP + Xanthosine 5'-phosphate + Ammonia <=> AMP + Diphosphate + GMP (R01230, EC 6.3.5.2). Catalysed by GMP synthase (glutamine-hydrolysing): SPJ_1344. Alternatively: ATP + Xanthosine 5'-phosphate + L-Glutamine + H2O <=> AMP + Diphosphate + GMP + L-Glutamate (R01231, EC 6.3.5.2). Catalysed by GMP synthase (glutamine-hydrolysing): SPJ_1344.
3) GMP <=> GDP. ATP + GMP <=> ADP + GDP (R00332, EC 2.7.4.8). Catalysed by guanylate kinase: gmk (SPJ_1634).
4) GDP <=> GTP. ATP + GDP <=> ADP + GTP (R00330, EC 2.7.4.6). Catalysed by nucleoside-diphosphate kinase: SPJ_1952.

Adenine ribonucleotide biosynthesis, IMP => ADP,ATP (module M00049, complete in this genome):
1) IMP => N6-(1,2-Dicarboxyethyl)-AMP. GTP + IMP + L-Aspartate <=> GDP + Orthophosphate + N6-(1,2-Dicarboxyethyl)-AMP (R01135, EC 6.3.4.4). Catalysed by adenylosuccinate synthase: purA (SPJ_0028).
2) N6-(1,2-Dicarboxyethyl)-AMP => AMP. N6-(1,2-Dicarboxyethyl)-AMP <=> Fumarate + AMP (R01083, EC 4.3.2.2). Catalysed by adenylosuccinate lyase: purB.
3) AMP <=> ADP. ATP + AMP <=> 2 ADP (R00127, EC 2.7.4.3). Catalysed by adenylate kinase: SPJ_0240.
4) ADP <=> ATP. ATP + NDP <=> ADP + Nucleoside triphosphate (R00331, EC 2.7.4.6). Catalysed by nucleoside-diphosphate kinase: SPJ_1952.

Deoxyribonucleotide biosynthesis, ADP/GDP/CDP/UDP => dATP/dGTP/dCTP/dUTP (module M00053, complete in this genome):
1) ADP => dADP. dADP + Thioredoxin disulfide + H2O <=> Thioredoxin + ADP (R02017, EC 1.17.4.1). Catalysed by ribonucleoside-diphosphate reductase alpha chain: SPJ_1098; ribonucleoside-diphosphate reductase beta chain: SPJ_1099.
2) dADP <=> dATP. ATP + dADP <=> ADP + dATP (R01137, EC 2.7.4.6). Catalysed by nucleoside-diphosphate kinase: SPJ_1952.
3) New starting compound: GDP => dGDP. dGDP + Thioredoxin disulfide + H2O <=> GDP + Thioredoxin (R02019, EC 1.17.4.1). Catalysed by ribonucleoside-diphosphate reductase alpha chain: SPJ_1098; ribonucleoside-diphosphate reductase beta chain: SPJ_1099.
4) dGDP <=> dGTP. ATP + dGDP <=> ADP + dGTP (R01857, EC 2.7.4.6). Catalysed by nucleoside-diphosphate kinase: SPJ_1952.
5) New starting compound: CDP => dCDP. dCDP + Thioredoxin disulfide + H2O <=> Thioredoxin + CDP (R02024, EC 1.17.4.1). Catalysed by ribonucleoside-diphosphate reductase alpha chain: SPJ_1098; ribonucleoside-diphosphate reductase beta chain: SPJ_1099.
6) dCDP => dCTP. ATP + dCDP <=> ADP + dCTP (R02326, EC 2.7.4.6). Catalysed by nucleoside-diphosphate kinase: SPJ_1952.
7) New starting compound: UDP => dUDP. dUDP + Thioredoxin disulfide + H2O <=> Thioredoxin + UDP (R02018, EC 1.17.4.1). Catalysed by ribonucleoside-diphosphate reductase alpha chain: SPJ_1098; ribonucleoside-diphosphate reductase beta chain: SPJ_1099.
8) dUDP => dUTP. ATP + dUDP <=> ADP + dUTP (R02331, EC 2.7.4.6). Catalysed by nucleoside-diphosphate kinase: SPJ_1952.

Further reactions:
* Inosine <=> Hypoxanthine. Inosine + Orthophosphate <=> Hypoxanthine + alpha-D-Ribose 1-phosphate (R01863, EC 2.4.2.1). Catalysed by purine-nucleoside phosphorylase: SPJ_0769; purine-nucleoside phosphorylase: deoD (SPJ_0773).
* Guanosine <=> Guanine. Guanosine + Orthophosphate <=> Guanine + alpha-D-Ribose 1-phosphate (R02147, EC 2.4.2.1). Catalysed by purine-nucleoside phosphorylase: SPJ_0769; purine-nucleoside phosphorylase: deoD.
* D-Ribose 5-phosphate => 5-Phospho-alpha-D-ribose 1-diphosphate. ATP + D-Ribose 5-phosphate <=> AMP + 5-Phospho-alpha-D-ribose 1-diphosphate (R01049, EC 2.7.6.1). Catalysed by ribose-phosphate pyrophosphokinase: SPJ_0051, SPJ_1032.
* 1-(5'-Phosphoribosyl)-5-amino-4-imidazolecarboxamide <=> 5-Amino-4-imidazolecarboxyamide. 1-(5'-Phosphoribosyl)-5-amino-4-imidazolecarboxamide + Diphosphate <=> 5-Amino-4-imidazolecarboxyamide + 5-Phospho-alpha-D-ribose 1-diphosphate (R04378, EC 2.4.2.7). Catalysed by adenine phosphoribosyltransferase: apt (SPJ_1483).
* Hypoxanthine => IMP. IMP + Diphosphate <=> Hypoxanthine + 5-Phospho-alpha-D-ribose 1-diphosphate (R01132, EC 2.4.2.8). Catalysed by hypoxanthine phosphoribosyltransferase: hpt (SPJ_0012).
* Adenine <=> Deoxyadenosine. Deoxyadenosine + Orthophosphate <=> Adenine + 2-Deoxy-D-ribose 1-phosphate (R02557, EC 2.4.2.1). Catalysed by purine-nucleoside phosphorylase: SPJ_0769; purine-nucleoside phosphorylase: deoD.
* dAMP <=> dADP. ATP + dAMP <=> ADP + dADP (R01547, EC 2.7.4.3). Catalysed by adenylate kinase: SPJ_0240.
* Deoxyinosine <=> Hypoxanthine. Deoxyinosine + Orthophosphate <=> Hypoxanthine + 2-Deoxy-D-ribose 1-phosphate (R02748, EC 2.4.2.1). Catalysed by purine-nucleoside phosphorylase: SPJ_0769; purine-nucleoside phosphorylase: deoD.
* AMP <=> Adenine. AMP + Diphosphate <=> Adenine + 5-Phospho-alpha-D-ribose 1-diphosphate (R00190, EC 2.4.2.7). Catalysed by adenine phosphoribosyltransferase: apt.
* Adenosine <=> Adenine. Adenosine + Orthophosphate <=> Adenine + alpha-D-Ribose 1-phosphate (R01561, EC 2.4.2.1). Catalysed by purine-nucleoside phosphorylase: SPJ_0769; purine-nucleoside phosphorylase: deoD.
* Xanthine => Xanthosine 5'-phosphate. Xanthosine 5'-phosphate + Diphosphate <=> Xanthine + 5-Phospho-alpha-D-ribose 1-diphosphate (R02142, EC 2.4.2.22, 2.4.2.8). Catalysed by hypoxanthine phosphoribosyltransferase: hpt; xanthine phosphoribosyltransferase: xpt (SPJ_1752).
* Xanthosine <=> Xanthine. Xanthosine + Orthophosphate <=> Xanthine + alpha-D-Ribose 1-phosphate (R02297, EC 2.4.2.1). Catalysed by purine-nucleoside phosphorylase: SPJ_0769; purine-nucleoside phosphorylase: deoD.
* Carbamoyl phosphate => HCO3- + Ammonia. ATP + Ammonia + HCO3- <=> ADP + Carbamoyl phosphate + H2O (R00150, EC 2.7.2.2). Catalysed by carbamate kinase: arcC (SPJ_2175).
* P1,P4-Bis(5'-adenosyl)tetraphosphate => ADP. P1,P4-Bis(5'-adenosyl)tetraphosphate + H2O <=> 2 ADP (R00125, EC 3.6.1.41). Catalysed by bis(5'-nucleosyl)-tetraphosphatase (symmetrical): SPJ_1642.
* ATP => dATP. ATP + Formate <=> dATP + CO2 + H2O (R11634, EC 1.1.98.6). Catalysed by ribonucleoside-triphosphate reductase (formate): nrdD (SPJ_0213).
* GMP => IMP. IMP + Ammonia + NADP+ <=> GMP + NADPH + H+ (R01134, EC 1.7.1.7). Catalysed by GMP reductase: guaC (SPJ_1163).
* Guanine => GMP. GMP + Diphosphate <=> Guanine + 5-Phospho-alpha-D-ribose 1-diphosphate (R01229, EC 2.4.2.22, 2.4.2.8). Catalysed by hypoxanthine phosphoribosyltransferase: hpt; xanthine phosphoribosyltransferase: xpt.
* dGTP => dGMP. dGTP + H2O <=> dGMP + Diphosphate (R01855, EC 3.6.1.-). Catalysed by XTP/dITP diphosphohydrolase: SPJ_1785.
* dGMP <=> dGDP. ATP + dGMP <=> ADP + dGDP (R02090, EC 2.7.4.8). Catalysed by guanylate kinase: gmk.
* N6-Succino-2-amino-2'-deoxyadenylate => dZMP. N6-Succino-2-amino-2'-deoxyadenylate <=> dZMP + Fumarate (R12851, EC 4.3.2.2). Catalysed by adenylosuccinate lyase: purB.
* dZMP => dZDP. dZMP + ATP <=> dZDP + ADP (R12852, EC 2.7.4.8). Catalysed by guanylate kinase: gmk.
* dZDP => dZTP. dZDP + ATP <=> dZTP + ADP (R12853, EC 2.7.4.6). Catalysed by nucleoside-diphosphate kinase: SPJ_1952.
* Deoxyguanosine <=> Guanine. Deoxyguanosine + Orthophosphate <=> Guanine + 2-Deoxy-D-ribose 1-phosphate (R01969, EC 2.4.2.1). Catalysed by purine-nucleoside phosphorylase: SPJ_0769; purine-nucleoside phosphorylase: deoD.
* GTP => Guanosine 3'-diphosphate 5'-triphosphate. ATP + GTP <=> AMP + Guanosine 3'-diphosphate 5'-triphosphate (R00429, EC 2.7.6.5). Catalysed by GTP diphosphokinase / guanosine-3',5'-bis(diphosphate) 3'-diphosphatase: spoT (SPJ_1539); GTP pyrophosphokinase: SPJ_1034.
* Guanosine 3',5'-bis(diphosphate) <=> GDP. Guanosine 3',5'-bis(diphosphate) + H2O <=> GDP + Diphosphate (R00336, EC 3.1.7.2). Catalysed by GTP diphosphokinase / guanosine-3',5'-bis(diphosphate) 3'-diphosphatase: spoT.
* GTP => dGTP. GTP + Formate <=> dGTP + CO2 + H2O (R11633, EC 1.1.98.6). Catalysed by ribonucleoside-triphosphate reductase (formate): nrdD.
* IDP <=> ITP. ATP + IDP <=> ADP + ITP (R00722, EC 2.7.4.6). Catalysed by nucleoside-diphosphate kinase: SPJ_1952.
* ITP => IMP. ITP + H2O <=> IMP + Diphosphate (R00720, EC 3.6.1.66). Catalysed by XTP/dITP diphosphohydrolase: SPJ_1785.
* ADP-ribose => D-Ribose 5-phosphate. ADP-ribose + H2O <=> AMP + D-Ribose 5-phosphate (R01054, EC 3.6.1.13, 3.6.1.-). Catalysed by ADP-ribose diphosphatase: SPJ_0930.
* alpha-D-Ribose 1-phosphate <=> D-Ribose 5-phosphate (R01057, EC 5.4.2.2, 5.4.2.7). Catalysed by phosphoglucomutase: SPJ_1399; phosphopentomutase: deoB (SPJ_0767).
* XTP => Xanthosine 5'-phosphate. XTP + H2O <=> Xanthosine 5'-phosphate + Diphosphate (R02720, EC 3.6.1.66). Catalysed by XTP/dITP diphosphohydrolase: SPJ_1785.
* dIDP <=> dITP. ATP + dIDP <=> ADP + dITP (R03530, EC 2.7.4.6). Catalysed by nucleoside-diphosphate kinase: SPJ_1952.
* dITP => 2'-Deoxyinosine 5'-phosphate. dITP + H2O <=> 2'-Deoxyinosine 5'-phosphate + Diphosphate (R03531, EC 3.6.1.66). Catalysed by XTP/dITP diphosphohydrolase: SPJ_1785.

Modules complete in this genome:
* De novo purine biosynthesis, PRPP + glutamine => IMP (M00048)
* Adenine ribonucleotide biosynthesis, IMP => ADP,ATP (M00049)
* Guanine ribonucleotide biosynthesis, IMP => GDP,GTP (M00050)
* Deoxyribonucleotide biosynthesis, ADP/GDP/CDP/UDP => dATP/dGTP/dCTP/dUTP (M00053)
* PRPP biosynthesis, ribose-5P => PRPP (M00005)
